BF (cumbof/muODE): ethanol degradation I
Organism: an organism or community that the file does not name
20 reactions and 3 genes.

- NAD + Ethanol <-> H+ + NADH + Acetaldehyde in the cytosol. Ethanol:NAD+ oxidoreductase (EC 1.1.1.1), encoded by CR626927_1_203.
- NAD + CoA + Acetaldehyde <-> H+ + NADH + Acetyl-CoA in the cytosol. acetaldehyde:NAD+ oxidoreductase (CoA-acetylating) (EC 1.2.1.10), no gene assigned.
- NAD + Glycerol <-> H+ + NADH + D-Glyceraldehyde in the cytosol. Glycerol:NAD+ oxidoreductase (EC 1.1.1.21), encoded by CR626927_1_203 or CR626927_1_2035 or CR626927_1_722.
- NAD + CoA + Butanal <-> H+ + NADH + Butyryl-CoA in the cytosol. butanal:NAD+ oxidoreductase (CoA-acylating) (EC 1.2.1.10), no gene assigned.
- NAD + Retinol <-> H+ + NADH + Retinal in the cytosol. Retinol:NAD+ oxidoreductase (EC 1.1.1.1), encoded by CR626927_1_203.
- NADH + Mevaldate -> NAD + Mevalonic acid in the cytosol. (R)-Mevalonate:NAD+ oxidoreductase (EC 1.1.1.1), encoded by CR626927_1_203.
- H+ + NADH + Propanal <-> NAD + Optal in the cytosol. Propane-1,3-diol:NAD+ 1-oxidoreductase (EC 1.1.1.202), encoded by CR626927_1_203.
- NAD + 2-phenylethanol <-> H+ + NADH + alpha-Tolualdehyde in the cytosol. Phenylethylalcohol:NAD+ oxidoreductase (EC 1.1.1.1), encoded by CR626927_1_203.
- NAD + Tyrosol <-> H+ + NADH + 4-Hydroxyphenylacetaldehyde in the cytosol. 4-Hydroxyphenylethanol:NAD+ oxidoreductase (EC 1.1.1.1), encoded by CR626927_1_203.
- NAD + 5beta-Cholestane-3alpha,7alpha,26-triol <-> H+ + NADH + 3alpha,7alpha-Dihydroxy-5beta-cholestan-26-al in the cytosol. rxn03282 (EC 1.1.1.1), encoded by CR626927_1_203.
- NAD + 3,4-Dihydroxyphenylethyleneglycol <-> H+ + NADH + 3,4-Dihydroxymandelaldehyde in the cytosol. 3,4-Dihydroxyphenylethyleneglycol:NAD+ oxidoreductase (EC 1.1.1.1), encoded by CR626927_1_203.
- NAD + Isoamyl alcohol <-> H+ + NADH + 3-Methylbutanal in the cytosol. 3-Methylbutanol:NAD(P) oxidoreductase (EC 1.1.1.1), encoded by CR626927_1_203.
- NAD + 1-Naphthalenemethanol <-> H+ + NADH + 1-Naphthaldehyde in the cytosol. 1-hydroxymethylnaphthalene:NAD+ oxidoreductase (EC 1.1.1.1), encoded by CR626927_1_203.
- NAD + (2-Naphthyl)methanol <-> H+ + NADH + 2-Naphthaldehyde in the cytosol. (2-naphthyl)methanol:NAD+ oxidoreductase (EC 1.1.1.1), encoded by CR626927_1_203.
- H+ + NADH + Chloral hydrate -> H2O + NAD + Trichloroethanol in the cytosol. Trichloroethanol:NAD+ oxidoreductase (EC 1.1.1.1), encoded by CR626927_1_203.
- H+ + NADH + Aldophosphamide <-> NAD + Alcophosphamide in the cytosol. alcophosphamide:NAD+ oxidoreductase (EC 1.1.1.1), encoded by CR626927_1_203.
- NAD + 2-Phenyl-1,3-propanediol monocarbamate <-> H+ + NADH + 3-Carbamoyl-2-phenylpropionaldehyde in the cytosol. 2-phenyl-1,3-propanediol monocarbamate:NAD+ oxidoreductase (EC 1.1.1.1), encoded by CR626927_1_203.
- NAD + 4-Hydroxy-5-phenyltetrahydro-1,3-oxazin-2-one <-> H+ + NADH + 5-Phenyl-1,3-oxazinane-2,4-dione in the cytosol. 4-hydroxy-5-phenyltetrahydro-1,3-oxazin-2-one:NAD+ oxidoreductase (EC 1.1.1.1), encoded by CR626927_1_203.
- NAD + trans-3-Chloro-2-propene-1-ol <-> H+ + NADH + 3-Chloroallyl aldehyde in the cytosol. trans-3-Chloro-2-propene-1-ol:NAD+ oxidoreductase (EC 1.1.1.1), encoded by CR626927_1_203.
- NAD + cis-3-Chloro-2-propene-1-ol <-> H+ + NADH + cis-3-Chloroallyl aldehyde in the cytosol. cis-3-Chloro-2-propene-1-ol:NAD+ oxidoreductase (EC 1.1.1.1), encoded by CR626927_1_203.